AGORA 1.03 Solobacterium moorei F0204: Methionine and cysteine metabolism
Organism: Solobacterium moorei F0204
15 reactions and 11 genes.

- 3-Mercaptolactate + NAD+ <=> H+ + 3-mercaptopyruvate + NADH in the cytosol. 3-Mercaptolactate:NAD+ Oxidoreductase, encoded by g.3055.peg.1199.
- ATP + H2O + L-methionine => S-Adenosyl-L-methionine + phosphate + Diphosphate in the cytosol. Methionine Adenosyltransferase (EC 2.5.1.6), encoded by g.3055.peg.1285.
- S-Adenosyl-L-methionine + DNA cytosine => S-Adenosyl-L-homocysteine + DNA 5-methylcytosine + H+ in the cytosol. S-Adenosyl-L-methionine DNA cytosine-5--methyltransferase, encoded by g.3055.peg.1417.
- S-Adenosyl-L-homocysteine + H2O <=> Adenosine + L-homocysteine in the cytosol. Adenosylhomocysteinase, encoded by g.3055.peg.1923.
- L-homocysteine + L-serine => L-cystathionine + H2O in the cytosol. Cystathionine Beta-Synthase (EC 4.2.1.22), no gene assigned.
- L-cystathionine + H2O => 2-Oxobutanoate + L-cysteine + Ammonium in the cytosol. Cystathionine G-Lyase (EC 4.4.1.1), no gene assigned.
- L-cysteine + H2O => Hydrogen sulfide + Ammonium + pyruvate in the cytosol. Cysteine Desulfhydrase (EC 4.4.1.1, 4.4.1.28, 4.4.1.8), encoded by g.3055.peg.1442.
- O-Acetyl-L-serine + Hydrogen sulfide => acetate + L-cysteine + H+ in the cytosol. cysteine synthase (EC 2.5.1.47, 2.5.1.65), encoded by 706433.3.peg.1233.
- O-Acetyl-L-serine + Reduced thioredoxin + thiosulfate(2-) <=> acetate + L-cysteine + H+ + Sulfite + Oxidized thioredoxin in the cytosol. cysteine synthase (Thiosulfate), encoded by 706433.3.peg.1233.
- L-cystathionine + H2O => L-homocysteine + Ammonium + pyruvate in the cytosol. cystathionine b-lyase (EC 4.4.1.8), encoded by 706433.3.peg.463.
- S-Adenosyl-L-homocysteine + H2O <=> Adenine + S-Ribosyl-L-homocysteine in the cytosol. S-adenosylhomocysteine nucleosidase reversible (EC 3.2.2.9), encoded by (g.3055.peg.420) and (g.3055.peg.420).
- H2O + S-Ribosyl-L-homocysteine => L-homocysteine + D-ribose in the cytosol. ribosylhomocysteinase, no gene assigned.
- S-Ribosyl-L-homocysteine => 4,5-dihydroxy-2,3-pentanedione + L-homocysteine in the cytosol. S-ribosylhomocysteine cleavage enzyme (EC 4.4.1.21), encoded by g.3055.peg.344.
- Acetyl-CoA + L-serine => O-Acetyl-L-serine + CoA in the cytosol. Serine acetyltransferase (EC 2.3.1.30), encoded by 706433.3.peg.1232.
- L-serine => Ammonium + pyruvate in the cytosol. L-Serine Ammonia-Lyase Ec:4.3.1.17, encoded by g.3055.peg.372.

Genes: g.3055.peg.1923, g.3055.peg.420, g.3055.peg.1417, g.3055.peg.1442, 706433.3.peg.1233, 706433.3.peg.463, g.3055.peg.1199, g.3055.peg.1285, g.3055.peg.344, 706433.3.peg.1232, g.3055.peg.372